L-ascorbate degradation II (bacterial, aerobic) in an organism or community that the file does not name
Subsystem of GCA_000742135.1 (dienerlab/2026_strain_course), a genome-scale metabolic model of an organism or community that the file does not name. It holds 8 reactions and 11 genes.

reaction | equation | compartment | EC | gene rule | PMID
3-Dehydro-L-gulonate:NAD+ 2-oxidoreductase | NAD + 3-Dehydro-L-gulonate <=> H+ + NADH + 2,3-Dioxo-L-gulonate | cytosol | 1.1.1.130 | KN046818_1_4433 | -
3-Dehydro-L-gulonate:NADP+ 2-oxidoreductase | NADP + 3-Dehydro-L-gulonate <=> H+ + NADPH + 2,3-Dioxo-L-gulonate | cytosol | 1.1.1.130 | KN046818_1_4433 | -
rxn02280 | 2 H+ + 2 Ascorbate radical => L-Ascorbate + Dehydroascorbate | cytosol | 1.11.1.11 | - | -
L-Ascorbate:hydrogen-peroxide oxidoreductase | H2O2 + L-Ascorbate => 2 H2O + Dehydroascorbate | cytosol | 1.11.1.11 | - | -
L-ribulose-5-phosphate 3-epimerase | L-ribulose-5-phosphate <=> L-Xylulose 5-phosphate | cytosol | 5.1.3.22 | KN046818_1_162 or KN046818_1_4439 | -
L-ribulose-5-phosphate 4-epimerase | L-ribulose-5-phosphate <=> D-Xylulose5-phosphate | cytosol | 5.1.3.4 | KN046818_1_161 or KN046818_1_4440 or KN046818_1_517 | -
ATP:3-dehydro-L-gulonate 6-phosphotransferase | ATP + 3-Dehydro-L-gulonate => H+ + ADP + 3-keto-L-gulonate-6-phosphate | cytosol | 2.7.1.53 | KN046818_1_1123 or KN046818_1_4437 or KN046818_1_715 | -
3-dehydro-L-gulonate-6-phosphate carboxy-lyase | H+ + 3-keto-L-gulonate-6-phosphate => CO2 + L-Xylulose 5-phosphate | cytosol | 4.1.1.85 | KN046818_1_163 or KN046818_1_4438 | -

Genes: KN046818_1_4433, KN046818_1_162, KN046818_1_4439, KN046818_1_161, KN046818_1_4440, KN046818_1_517, KN046818_1_163, KN046818_1_4438, KN046818_1_1123, KN046818_1_4437, KN046818_1_715